De Novo Triacylglycerol Biosynthesis TG(a-25:0/21:0/i-17:0) (SMP0146902, PW148571)

Organism: Mus musculus
Category: Metabolite Pathway / Metabolic
Propagated by homology from PW039951

Description:
A triglyceride (TG, triacylglycerol, TAG, or triacylglyceride) is an ester derived from glycerol and three fatty acids. Triglycerides are the main constituents of body fat in humans and other animals, as well as vegetable fat. They are also present in the blood to enable the bidirectional transference of adipose fat and blood glucose from the liver, and are a major component of human skin oils. (Wikipedia) De novo biosynthesis of triglycerides is also known as the phosphatidic acid pathway, and it is mainly associated with the liver and adipose tissue. All membrane-localized enzymes are coloured dark green in the image. First, dihydroxyacetone phosphate (or glycerone phosphate) from glycolysis is used by the cytosolic enzyme glycerol-3-phosphate dehydrogenase [NAD(+)] to synthesize sn-glycerol 3-phosphate. Second, the mitochondrial outer membrane enzyme glycerol-3-phosphate acyltransferase esterifies an acyl-group to the sn-1 position of sn-glycerol 3-phosphate to form 1-acyl-sn-glycerol 3-phosphate (lysophosphatidic acid or LPA). The next three steps are localized to the endoplasmic reticulum membrane. The enzyme 1-acyl-sn-glycerol-3-phosphate acyltransferase converts LPA into phosphatidic acid (1,2-diacyl-sn-glycerol 3-phosphate) by esterifying an acyl-group to the sn-2 position of the glycerol backbone. Next, magnesium-dependent phosphatidate phosphatase catalyzes the conversion of phosphatidic acid into diacylglycerol. Last, the enzyme diacylglycerol O-acyltransferase synthesizes triacylglycerol from diacylglycerol and a fatty acyl-CoA.

Proteins:
Glycerol-3-phosphate dehydrogenase [NAD(+)], cytoplasmic (Gpd1, P13707)

Metabolites:
Anteisopentacosanoyl-CoA; Coenzyme A; DG(a-25:0/21:0/0:0); Dihydroxyacetone phosphate; Glycerol 3-phosphate; Heneicosanoyl-CoA; Hydrogen Ion; Isoheptadecanoyl-CoA; LysoPA(a-25:0/0:0); NAD; NADH; PA(a-25:0/21:0); Phosphate; TG(a-25:0/21:0/i-17:0); Water

Reactions among these elements:
1. Dihydroxyacetone phosphate + NADH => Glycerol 3-phosphate + NAD; enzyme: Glycerol-3-phosphate dehydrogenase [NAD(+)], cytoplasmic (Gpd1)
2. Anteisopentacosanoyl-CoA + Glycerol 3-phosphate => Coenzyme A + LysoPA(a-25:0/0:0); enzyme: Glycerol-3-phosphate acyltransferase (Gpam)
3. LysoPA(a-25:0/0:0) + Heneicosanoyl-CoA => Coenzyme A + PA(a-25:0/21:0); enzyme: 1-Acyl-sn-glycerol-3-phosphate acyltransferase
4. PA(a-25:0/21:0) + Water => DG(a-25:0/21:0/0:0) + Phosphate; enzyme: Phosphatidate phosphatase
5. DG(a-25:0/21:0/0:0) + Isoheptadecanoyl-CoA => TG(a-25:0/21:0/i-17:0) + Coenzyme A; enzyme: Diacylglycerol O-acyltransferase

References:
PMID 3027100, PMID 3755721, PMID 3015943, PMID 1721057, PMID 16682971, PMID 16141072, PMID 9299423, PMID 14656967, PMID 15367102, PMID 11792863, PMID 11138012, PMID 9789033